Valine, leucine, and isoleucine metabolism in Escherichia coli 95 0183
Subsystem of AGORA2 Escherichia coli 95 0183, a genome-scale metabolic model of Escherichia coli 95 0183, version 2.01. It holds 31 reactions and 33 genes.

- 2 isobutyryl-CoA(4-) + O2 → 2 2-Methylprop-2-enoyl-CoA + 2 Water in the cytosol. acyl-CoA dehydrogenase (Isobutiryl-CoA) (EC 1.3.8.1), encoded by EC950183_RS23210.
- L-leucine ⇌ (3R)-beta-Leucine in the cytosol. (2S)-alpha-Leucine 2,3-aminomutase, encoded by EC950183_RS10990.
- (R)-2,3-Dihydroxy-3-methylbutanoate → 3-methyl-2-oxobutanoate + Water in the cytosol. dihydroxy-acid dehydratase (2,3-dihydroxy-3-methylbutanoate) (EC 4.2.1.9), encoded by 1005406.3.4784.peg.
- 3-Carboxy-3-hydroxy-4-methylpentanoate + Coenzyme A + proton ⇌ 3-methyl-2-oxobutanoate + Acetyl-CoA + Water in the cytosol. 3-methyl-2-oxobutanoate synthase (EC 2.3.3.13, 4.1.3.12), encoded by 1005406.3.308.peg.
- 2-Oxoglutarate + L-valine ⇌ 3-methyl-2-oxobutanoate + L-glutamate in the cytosol. Valine Transaminase (EC 2.6.1.42, 2.6.1.6), encoded by 1005406.3.4783_18.peg.
- Pyruvate + L-valine ⇌ 3-methyl-2-oxobutanoate + L-alanine in the cytosol. Valine-pyruvate aminotransferase, reversible (EC 2.6.1.66), encoded by 1005406.3.4549.peg.
- 2-Oxoglutarate + L-isoleucine ⇌ 3-methyl-2-oxopentanoate + L-glutamate in the cytosol. Isoleucine Transaminase (EC 2.6.1.42), encoded by 1005406.3.4783_18.peg.
- 3-methyl-2-oxopentanoate + Coenzyme A + Nicotinamide adenine dinucleotide → 2-methylbutanoyl-CoA(4-) + Carbon dioxide + Nicotinamide adenine dinucleotide - reduced in the cytosol. 2-oxoisovalerate dehydrogenase (acylating; 3-methyl-2-oxopentanoate) (EC 1.2.1.25), no gene assigned.
- 2 2-methylbutanoyl-CoA(4-) + O2 → 2 2-methylcrotonoyl-CoA(4-) + 2 Water in the cytosol. (S)-2-methylbutanoyl-CoA:oxygen 2,3-oxidoreductase (EC 1.3.8.1), encoded by EC950183_RS23210.
- 2-Oxoglutarate + L-leucine ⇌ 4-methyl-2-oxopentanoate + L-glutamate in the cytosol. Leucine Transaminase (EC 2.6.1.42, 2.6.1.6, 2.6.1.67), encoded by 1005406.3.4783_18.peg.
- 4-methyl-2-oxopentanoate + Coenzyme A + Nicotinamide adenine dinucleotide ⇌ Carbon dioxide + Isovaleryl-CoA + Nicotinamide adenine dinucleotide - reduced in the cytosol. 2-oxoisovalerate dehydrogenase (acylating; 4-methyl-2-oxopentaoate) (EC 1.2.1.25), no gene assigned.
- 3-hydroxy-2-methylpropanoate + Nicotinamide adenine dinucleotide → 2-methyl-3-oxopropanoate + proton + Nicotinamide adenine dinucleotide - reduced in the cytosol. 3 hydroxyisobutyrate dehydrogenase (EC 1.1.1.31), encoded by EC950183_RS02875 or EC950183_RS10640.
- D-erythro-3-Methylmalate + Nicotinamide adenine dinucleotide → 2-Oxobutanoate + Carbon dioxide + Nicotinamide adenine dinucleotide - reduced in the cytosol. (2R,3S)-3-methylmalate:NAD+ oxidoreductase, encoded by 1005406.3.307.peg.
- 2-Oxobutanoate + Hydroxy ethyl Thiamin diphosphate ⇌ (S)-2-Aceto-2-hydroxybutanoate + Thiamine diphosphate in the cytosol. (S)-2-Aceto-2-hydroxybutanoate pyruvate-lyase (carboxylating) (EC 2.2.1.6), encoded by 1005406.3.311_6.peg or 1005406.3.312_7.peg or 1005406.3.4692_7.peg or 1005406.3.4693_6.peg or 1005406.3.4781_6.peg or 1005406.3.4782_7.peg.
- (S)-2-Aceto-2-hydroxybutanoate ⇌ (R)-3-Hydroxy-3-methyl-2-oxopentanoate in the cytosol. (S)-2-Aceto-2-hydroxybutanoate isomerase (EC 1.1.1.86, 5.4.99.3), encoded by (WP_001301798.1 or EC950183_RS03235) or (WP_001301798.1 or EC950183_RS03235).
- (R)-2,3-Dihydroxy-3-methylpentanoate + Nicotinamide adenine dinucleotide phosphate ⇌ (R)-3-Hydroxy-3-methyl-2-oxopentanoate + proton + Nicotinamide adenine dinucleotide phosphate - reduced in the cytosol. (R)-2,3-Dihydroxy-3-methylpentanoate:NADP+ oxidoreductase (EC 1.1.1.86), encoded by (WP_001301798.1 or EC950183_RS03235) or (EC950183_RS03235 or WP_001301798.1).
- (S)-2-Aceto-2-hydroxybutanoate + proton + Nicotinamide adenine dinucleotide phosphate - reduced ⇌ (R)-2,3-Dihydroxy-3-methylpentanoate + Nicotinamide adenine dinucleotide phosphate in the cytosol. ketol-acid reductoisomerase (2-Acetolactate) (EC 1.1.1.86), encoded by 1005406.3.4787.peg.
- (R)-2,3-Dihydroxy-3-methylpentanoate → 3-methyl-2-oxopentanoate + Water in the cytosol. Dihydroxy-acid dehydratase (2,3-dihydroxy-3-methylpentanoate) (EC 4.2.1.9), encoded by 1005406.3.4784.peg.
- proton + Pyruvate + Thiamine diphosphate → Carbon dioxide + Hydroxy ethyl Thiamin diphosphate in the cytosol. pyruvatethiamin diphosphate acetaldehydetransferase (EC 2.2.1.6), encoded by ((EC950183_RS03685 or EC950183_RS03265 or EC950183_RS24040) and (EC950183_RS03260 or WP_001301948.1 or EC950183_RS24035 or EC950183_RS03690)) or (EC950183_RS23870 or WP_000003820.1) or (WP_000751612.1 or WP_000168421.1).
- (S)-2-Acetolactate + Thiamine diphosphate ⇌ Hydroxy ethyl Thiamin diphosphate + Pyruvate in the cytosol. 2-Acetolactate pyruvate-lyase (carboxylating) (EC 2.2.1.6), encoded by 1005406.3.311_6.peg or 1005406.3.312_7.peg or 1005406.3.4692_7.peg or 1005406.3.4693_6.peg or 1005406.3.4781_6.peg or 1005406.3.4782_7.peg.
- proton + 2 Pyruvate → (S)-2-Acetolactate + Carbon dioxide in the cytosol. acetolactate synthase (EC 2.2.1.6), encoded by WP_000168421.1 or WP_000751612.1.
- (S)-2-Acetolactate ⇌ 2-Oxo-3-hydroxyisovalerate in the cytosol. (S)-2-Acetolactate isomerase (EC 5.4.99.3, 1.1.1.86), encoded by 1005406.3.4787.peg.
- (R)-2,3-Dihydroxy-3-methylbutanoate + Nicotinamide adenine dinucleotide phosphate ⇌ 2-Oxo-3-hydroxyisovalerate + proton + Nicotinamide adenine dinucleotide phosphate - reduced in the cytosol. ketol-acid reductoisomerase (2,3-dihydroxy-3-methylbutanoate) (EC 1.1.1.86), encoded by 1005406.3.4787.peg.
- (R)-2,3-Dihydroxy-3-methylbutanoate + Nicotinamide adenine dinucleotide phosphate ⇌ (S)-2-Acetolactate + proton + Nicotinamide adenine dinucleotide phosphate - reduced in the cytosol. ketol-acid reductoisomerase (2,3-dihydroxy-3-methylbutanoate) (EC 1.1.1.86), encoded by 1005406.3.4787.peg.
- S-Acetyldihydrolipoamide + Thiamine diphosphate → Hydroxy ethyl Thiamin diphosphate + lipoamide in the cytosol. Lipoamide synthase (EC 1.2.4.1), encoded by WP_000003820.1 or EC950183_RS23870.
- 3-Carboxy-2-hydroxy-4-methylpentanoate + Nicotinamide adenine dinucleotide ⇌ 3-Carboxy-4-methyl-2-oxopentanoate + proton + Nicotinamide adenine dinucleotide - reduced in the cytosol. 3-isopropylmalate dehydrogenase (EC 1.1.1.85), encoded by 1005406.3.307.peg.
- 3-Carboxy-4-methyl-2-oxopentanoate + proton → 4-methyl-2-oxopentanoate + Carbon dioxide in the cytosol. 2-Oxo-4-methyl-3-carboxypentanoate decarboxylation (EC 1.1.1.85), no gene assigned.
- 3-Carboxy-2-hydroxy-4-methylpentanoate ⇌ 2-Isopropylmaleate + Water in the cytosol. 3-isopropylmalate dehydratase (EC 4.2.1.33), encoded by 1005406.3.305_16.peg or 1005406.3.306_15.peg.
- 2-Isopropylmaleate + Water ⇌ 3-Carboxy-3-hydroxy-4-methylpentanoate in the cytosol. 2-isopropylmalate hydratase (EC 4.2.1.33), encoded by 1005406.3.305_16.peg or 1005406.3.306_15.peg.
- 2-methylacetoacetyl-CoA(4-) + Coenzyme A → Acetyl-CoA + Propanoyl-CoA in the cytosol. 2-Methylacetyl-CoA thiolase (EC 2.3.1.16), encoded by EC950183_RS02880 or EC950183_RS10635.
- L-erythro-3-Methylmalyl-CoA ⇌ Water + proton + Mesaconyl-CoA in the cytosol. (2R,3S)-2-methylmalyl-CoA hydro-lyase (2-methylfumaryl-CoA-forming), encoded by EC950183_RS10640 or EC950183_RS02875.